One subsystem of GCF_022132425.1 (pascalaldo/bigg_models_data), a genome-scale metabolic model of an organism or community that the file does not name: 12 reactions and 21 genes.
The model file names no subsystems; reactions are grouped by the subsystem or pathway that their identifiers have in BiGG, VMH, KEGG or MetaCyc, so a group may be only a fragment of its pathway.

reaction | equation | compartment | EC | gene rule | PMID
L-arginine transport via ABC system | L-Arginine [extracellular space] + ATP [cytosol] + H2O [cytosol] -> ADP [cytosol] + L-Arginine [cytosol] + H+ [cytosol] + Phosphate [cytosol] | several | 3.6.3.21 | CLOINNGCF_022132425_10830 or CLOINNGCF_022132425_12850 or CLOINNGCF_022132425_12855 or (CLOINNGCF_022132425_16445 and CLOINNGCF_022132425_16450 and CLOINNGCF_022132425_16455) | -
L-asparagine transport via ABC system | L-Asparagine [extracellular space] + ATP [cytosol] + H2O [cytosol] -> ADP [cytosol] + L-Asparagine [cytosol] + H+ [cytosol] + Phosphate [cytosol] | several | - | CLOINNGCF_022132425_10830 or CLOINNGCF_022132425_12850 or CLOINNGCF_022132425_12855 | -
Glycine transport via ABC system | ATP [cytosol] + Glycine [extracellular space] + H2O [cytosol] -> ADP [cytosol] + Glycine [cytosol] + H+ [cytosol] + Phosphate [cytosol] | several | - | CLOINNGCF_022132425_10830 or CLOINNGCF_022132425_12850 or CLOINNGCF_022132425_12855 | -
L-lysine transport via ABC system | ATP [cytosol] + H2O [cytosol] + L-Lysine [extracellular space] -> ADP [cytosol] + H+ [cytosol] + L-Lysine [cytosol] + Phosphate [cytosol] | several | 3.6.3.21 | CLOINNGCF_022132425_10830 or CLOINNGCF_022132425_12850 or CLOINNGCF_022132425_12855 | -
NAabc | ATP [cytosol] + H2O [cytosol] + Sodium [extracellular space] -> ADP [cytosol] + H+ [cytosol] + Sodium [cytosol] + Phosphate [cytosol] | several | - | CLOINNGCF_022132425_03305 or CLOINNGCF_022132425_05085 or CLOINNGCF_022132425_16230 | -
NO3abc | ATP [cytosol] + H2O [cytosol] + Nitrate [extracellular space] -> ADP [cytosol] + H+ [cytosol] + Nitrate [cytosol] + Phosphate [cytosol] | several | - | CLOINNGCF_022132425_15725 or CLOINNGCF_022132425_16615 or (CLOINNGCF_022132425_18860 and CLOINNGCF_022132425_18865 and CLOINNGCF_022132425_18870) | -
PHEabc | ATP [cytosol] + H2O [cytosol] + L-Phenylalanine [extracellular space] -> ADP [cytosol] + H+ [cytosol] + L-Phenylalanine [cytosol] + Phosphate [cytosol] | several | - | CLOINNGCF_022132425_10830 or CLOINNGCF_022132425_12850 or CLOINNGCF_022132425_12855 | -
PPATabc | ATP [cytosol] + H2O [cytosol] + Phosphonate [extracellular space] -> ADP [cytosol] + H+ [cytosol] + Phosphate [cytosol] + Phosphonate [cytosol] | several | - | CLOINNGCF_022132425_13980 or CLOINNGCF_022132425_13995 | -
L-serine transport via ABC system | ATP [cytosol] + H2O [cytosol] + L-Serine [extracellular space] -> ADP [cytosol] + H+ [cytosol] + Phosphate [cytosol] + L-Serine [cytosol] | several | - | CLOINNGCF_022132425_10830 or CLOINNGCF_022132425_12850 or CLOINNGCF_022132425_12855 | -
L-threonine transport via ABC system | ATP [cytosol] + H2O [cytosol] + L-Threonine [extracellular space] -> ADP [cytosol] + H+ [cytosol] + Phosphate [cytosol] + L-Threonine [cytosol] | several | - | CLOINNGCF_022132425_10830 or CLOINNGCF_022132425_12850 or CLOINNGCF_022132425_12855 or (CLOINNGCF_022132425_06300 and CLOINNGCF_022132425_06305 and CLOINNGCF_022132425_06310 and CLOINNGCF_022132425_06315 and CLOINNGCF_022132425_06320) | -
TRPabc | ATP [cytosol] + H2O [cytosol] + L-Tryptophan [extracellular space] -> ADP [cytosol] + H+ [cytosol] + Phosphate [cytosol] + L-Tryptophan [cytosol] | several | - | CLOINNGCF_022132425_10830 or CLOINNGCF_022132425_12850 or CLOINNGCF_022132425_12855 | -
TYRabc | ATP [cytosol] + H2O [cytosol] + L-Tyrosine [extracellular space] -> ADP [cytosol] + H+ [cytosol] + Phosphate [cytosol] + L-Tyrosine [cytosol] | several | - | CLOINNGCF_022132425_10830 or CLOINNGCF_022132425_12850 or CLOINNGCF_022132425_12855 | -

Genes: CLOINNGCF_022132425_10830, CLOINNGCF_022132425_12850, CLOINNGCF_022132425_12855, CLOINNGCF_022132425_16445, CLOINNGCF_022132425_16450, CLOINNGCF_022132425_16455, CLOINNGCF_022132425_03305, CLOINNGCF_022132425_05085, CLOINNGCF_022132425_16230, CLOINNGCF_022132425_15725, CLOINNGCF_022132425_16615, CLOINNGCF_022132425_18860, CLOINNGCF_022132425_18865, CLOINNGCF_022132425_18870, CLOINNGCF_022132425_13980, CLOINNGCF_022132425_13995, CLOINNGCF_022132425_06300, CLOINNGCF_022132425_06305, CLOINNGCF_022132425_06310, CLOINNGCF_022132425_06315, CLOINNGCF_022132425_06320

Subsystem: ATP-driven transport